One subsystem of NP_bin_63_pep (JianfengLiu1/Biohydrogen_GEMs_iMeta), a genome-scale metabolic model of an organism or community that the file does not name: 15 reactions and 6 genes.
The model file names no subsystems; reactions are grouped by the subsystem or pathway that their identifiers have in BiGG, VMH, KEGG or MetaCyc, so a group may be only a fragment of its pathway.

1. Fatty-acid-CoA thioesterase (tetradecanoate), EC 3.1.2.2
   H2O + Tetradecanoyl-CoA (n-C14:0CoA) => CoA + H+ + Tetradecanoate (n-C14:0)  (cytosol)
   MetaNetX MNXR99129

2. Fatty-acid-CoA thioesterase (hexadecanoate), EC 3.1.2.2, 3.1.2.22
   H2O + Palmitoyl-CoA (n-C16:0CoA) => CoA + H+ + Hexadecanoate (n-C16:0)  (cytosol)
   Rhea 16645, 16646; KEGG R01274; MetaNetX MNXR99131

3. Fatty-acid-CoA thioesterase (hexadecenoate)
   H2O + Hexadecenoyl-CoA (n-C16:1CoA) => CoA + H+ + Hexadecenoate (n-C16:1)  (cytosol)
   MetaNetX MNXR99132

4. Fatty-acid-CoA thioesterase (octadecenoate)
   H2O + Octadecenoyl-CoA (n-C18:1CoA) => CoA + H+ + Octadecenoate (n-C18:1)  (cytosol)
   MetaNetX MNXR99134

5. Glucosamine-1-phosphate N-acetyltransferase, EC 2.3.1.157, 2.3.1.4
   Acetyl-CoA + D-Glucosamine 1-phosphate => N-Acetyl-D-glucosamine 1-phosphate + CoA + H+  (cytosol)
   Genes: NP_bin_63_GM001463
   MetaNetX MNXR99841

6. UDP-N-acetylglucosamine diphosphorylase, EC 2.7.7.23
   N-Acetyl-D-glucosamine 1-phosphate + H+ + UTP => Diphosphate + UDP-N-acetyl-D-glucosamine  (cytosol)
   Genes: NP_bin_63_GM001463
   MetaNetX MNXR105033

7. UDP-N-acetylglucosamine-N-acetylmuramyl-(pentapeptide)pyrophosphoryl-undecaprenol N-acetylglucosamine transferase, EC 2.4.1.227
   UDP-N-acetyl-D-glucosamine + Undecaprenyl-diphospho-N-acetylmuramoyl-L-alanyl-D-glutamyl-meso-2,6-diaminopimeloyl-D-alanyl-D-alanine => H+ + Undecaprenyl-diphospho-N-acetylmuramoyl-(N-acetylglucosamine)-L-ala-D-glu-meso-2,6-diaminopimeloyl-D-ala-D-ala + UDP  (cytosol)
   Rhea 31227, 31228; KEGG R05032, R06174; MetaNetX MNXR139325

8. UTP-glucose-1-phosphate uridylyltransferase (irreversible), EC 2.7.7.64, 2.7.7.9
   D-Glucose 1-phosphate + H+ + UTP => Diphosphate + UDPglucose  (cytosol)
   Genes: NP_bin_63_GM000597
   Rhea 19889, 19890; KEGG R00289; MetaNetX MNXR143121

9. Glutamine-fructose-6-phosphate transaminase, EC 2.6.1.16
   D-Fructose 6-phosphate + L-Glutamine => D-Glucosamine 6-phosphate + L-Glutamate  (cytosol)
   Genes: NP_bin_63_GM001230
   MetaNetX MNXR100107

10. Phosphoglucosamine mutase, EC 5.4.2.10
   D-Glucosamine 1-phosphate <=> D-Glucosamine 6-phosphate  (cytosol)
   Genes: NP_bin_63_GM000192
   Rhea 23424, 23425; KEGG R02060; MetaNetX MNXR102526

11. Myo-inositol 1-phosphatase, EC 3.1.3.25
   H2O + 1D-myo-Inositol 1-phosphate => Myo-Inositol + Phosphate  (cytosol)
   Genes: NP_bin_63_GM001358
   Rhea 27670, 27671; KEGG R01185; MetaNetX MNXR101570

12. Undecaprenyl-diphosphatase
   H2O + Undecaprenyl diphosphate => H+ + Phosphate + Undecaprenyl phosphate  (cytosol)
   Genes: NP_bin_63_GM001675
   Rhea 17069, 17070; MetaNetX MNXR105042

13. Phospho-N-acetylmuramoyl-pentapeptide-transferase (meso-2,6-diaminopimelate), EC 2.7.8.13
   Undecaprenyl phosphate + UDP-N-acetylmuramoyl-L-alanyl-D-glutamyl-meso-2,6-diaminopimeloyl-D-alanyl-D-alanine => Undecaprenyl-diphospho-N-acetylmuramoyl-L-alanyl-D-glutamyl-meso-2,6-diaminopimeloyl-D-alanyl-D-alanine + UMP  (cytosol)
   MetaNetX MNXR102373

14. Undecaprenyl-diphosphatase (periplasm)
   H2O + Undecaprenyl diphosphate => H+ + Phosphate + Undecaprenyl phosphate  (extracellular space)
   Genes: NP_bin_63_GM001675
   Rhea 17069, 17070; MetaNetX MNXR105042

15. UDP-N-acetylmuramoyl-L-alanyl-D-glutamyl-meso-2,6-diaminopimeloyl-D-alanyl-D-alanine synthetase, EC 6.3.2.10
   D-Alanyl-D-alanine + ATP + UDP-N-acetylmuramoyl-L-alanyl-D-gamma-glutamyl-meso-2,6-diaminopimelate => ADP + H+ + Phosphate + UDP-N-acetylmuramoyl-L-alanyl-D-glutamyl-meso-2,6-diaminopimeloyl-D-alanyl-D-alanine  (cytosol)
   MetaNetX MNXR105094

Genes: NP_bin_63_GM001463, NP_bin_63_GM000597, NP_bin_63_GM001230, NP_bin_63_GM001358, NP_bin_63_GM000192, NP_bin_63_GM001675

Subsystem: Cell Envelope Biosynthesis